blankName (QuantitativeBiology/ai-hackathon-humangem): Chondroitin / heparan sulfate biosynthesis
Organism: Homo sapiens
45 reactions and 43 genes.

1. MAR07200, EC 2.4.2.26
   [protein]-L-serine + UDP-xylose -> H+ + UDP + Xyl-L-Ser-[protein]  (endoplasmic reticulum)
   Genes: XYLT2 or XYLT1

2. MAR07202, EC 2.4.1.133
   UDP-galactose + Xyl-L-Ser-[protein] -> Gal-Xyl-L-Ser-[protein] + H+ + UDP  (Golgi apparatus)
   Genes: B4GALT7

3. MAR07203, EC 2.4.1.134
   Gal-Xyl-L-Ser-[protein] + UDP-galactose -> Gal2-Xyl-L-Ser-[protein] + H+ + UDP  (Golgi apparatus)
   Genes: B3GALT6

4. MAR07205, EC 2.4.1.135
   Gal2-Xyl-L-Ser-[protein] + UDP-glucuronate -> 3-beta-D-glucuronosyl-3-beta-D-galactosyl-4-beta-D-galactosyl-O-beta-D-xylosylprotein + H+ + UDP  (Golgi apparatus)
   Genes: B3GAT1 or B3GAT2 or B3GAT3

5. MAR07206, EC 2.4.1.174
   3-beta-D-glucuronosyl-3-beta-D-galactosyl-4-beta-D-galactosyl-O-beta-D-xylosylprotein + UDP-N-acetyl-D-galactosamine -> chondroitin sulfate precursor (GalNAc-GlcA-(Gal)2-Xyl-L-Ser (protein)) + H+ + UDP  (Golgi apparatus)
   Genes: CSGALNACT1 or CSGALNACT2

6. MAR07491, EC 2.8.2.5, 2.8.2.35
   chondroitin sulfate precursor (GalNAc-GlcA-(Gal)2-Xyl-L-Ser (protein)) + 2 PAPS -> chondroitin sulfate A (GalNAc4S-GlcA), B (IdoA2S-GalNAc4S), and E (GalNAc4,6diS-GlcA), precursor 1 + 2 H+ + 2 PAP  (Golgi apparatus)
   Genes: CHST12 or CHST14 or CHST11 or CHST13

7. MAR07492, EC 2.8.2.17
   chondroitin sulfate A (GalNAc4S-GlcA), B (IdoA2S-GalNAc4S), and E (GalNAc4,6diS-GlcA), precursor 1 + 2 PAPS -> chondroitin sulfate E (GalNAc4,6diS-GlcA), precursor 2 + 2 H+ + 2 PAP  (Golgi apparatus)
   Genes: CHST7

8. MAR07493, EC 2.4.1.175, 2.4.1.226
   chondroitin sulfate E (GalNAc4,6diS-GlcA), precursor 2 + UDP-glucuronate -> chondroitin sulfate E (GalNAc4,6diS-GlcA), precursor 3 + H+ + UDP  (Golgi apparatus)
   Genes: CHPF2 or CHPF or CHSY1 or CHSY3

9. MAR07494, EC 2.4.1.226
   chondroitin sulfate E (GalNAc4,6diS-GlcA), precursor 3 + UDP-N-acetylglucosamine -> chondroitin sulfate E (GalNAc4,6diS-GlcA), precursor 4 + H+ + UDP  (Golgi apparatus)
   Genes: CHPF or CHSY1 or CSGALNACT1 or CSGALNACT2 or CHSY3

10. MAR07551
   chondroitin sulfate E (GalNAc4,6diS-GlcA), precursor 4 + PAPS -> chondroitin sulfate E (GalNAc4,6diS-GlcA), precursor 5a + H+ + PAP  (Golgi apparatus)
   Genes: CHST12 or CHST14 or CHST11 or CHST13

11. MAR07553, EC 2.8.2.17
   chondroitin sulfate E (GalNAc4,6diS-GlcA), precursor 5a + PAPS -> chondroitin sulfate E (GalNAc4,6diS-GlcA) proteoglycan + H+ + PAP  (Golgi apparatus)
   Genes: CHST7

12. MAR07552, EC 2.8.2.17, 2.8.2.33
   chondroitin sulfate E (GalNAc4,6diS-GlcA), precursor 4 + PAPS -> chondroitin sulfate E (GalNAc4,6diS-GlcA), precursor 5b + H+ + PAP  (Golgi apparatus)
   Genes: CHST3 or CHST7 or CHST15

13. MAR07554
   chondroitin sulfate E (GalNAc4,6diS-GlcA), precursor 5b + PAPS -> chondroitin sulfate E (GalNAc4,6diS-GlcA) proteoglycan + H+ + PAP  (Golgi apparatus)
   Evidence: PMID 10956661

14. MAR07495, EC 2.4.1.175, 2.4.1.226
   chondroitin sulfate A (GalNAc4S-GlcA), B (IdoA2S-GalNAc4S), and E (GalNAc4,6diS-GlcA), precursor 1 + UDP-glucuronate -> chondroitin sulfate A (GalNAc4S-GlcA) and B (IdoA2S-GalNAc4S), precursor 2 + H+ + UDP  (Golgi apparatus)
   Genes: CHPF2 or CHPF or CHSY1 or CHSY3

15. MAR07496, EC 2.4.1.226
   chondroitin sulfate A (GalNAc4S-GlcA) and B (IdoA2S-GalNAc4S), precursor 2 + UDP-N-acetylglucosamine -> chondroitin sulfate A (GalNAc4S-GlcA) and B (IdoA2S-GalNAc4S), precursor 3 + H+ + UDP  (Golgi apparatus)
   Genes: CHPF or CHSY1 or CSGALNACT1 or CSGALNACT2 or CHSY3

16. MAR07497
   chondroitin sulfate A (GalNAc4S-GlcA) and B (IdoA2S-GalNAc4S), precursor 3 -> chondroitin sulfate B (IdoA2S-GalNAc4S), precursor 4  (Golgi apparatus)

17. MAR07509, EC 2.8.2.5, 2.8.2.35
   chondroitin sulfate B (IdoA2S-GalNAc4S), precursor 4 + PAPS -> chondroitin sulfate B (IdoA2S-GalNAc4s), precursor 5 + H+ + PAP  (Golgi apparatus)
   Genes: CHST12 or CHST14 or CHST11 or CHST13

18. MAR07510, EC 5.1.3.19, 2.8.2.-
   chondroitin sulfate B (IdoA2S-GalNAc4s), precursor 5 + PAPS -> chondroitin sulfate B - dermatan sulfate (IdoA2S-GalNAc4S) proteoglycan + H+ + PAP  (Golgi apparatus)
   Genes: DSE or UST

19. MAR07498
   chondroitin sulfate A (GalNAc4S-GlcA) and B (IdoA2S-GalNAc4S), precursor 3 + PAPS -> chondroitin sulfate A (GalNAc4S-GlcA) proteoglycan + H+ + PAP  (Golgi apparatus)
   Genes: CHST12 or CHST14 or CHST11 or CHST13

20. MAR07519, EC 2.8.2.17, 2.8.2.33
   chondroitin sulfate precursor (GalNAc-GlcA-(Gal)2-Xyl-L-Ser (protein)) + 2 PAPS -> chondroitin sulfate C (GalNAc6S-GlcA) and D (GlcNAc6S-GlcA2S), precursor 1 + 2 H+ + 2 PAP  (Golgi apparatus)
   Genes: CHST3 or CHST7 or CHST15

21. MAR07490
   chondroitin sulfate C (GalNAc6S-GlcA) and D (GlcNAc6S-GlcA2S), precursor 1 + 2 PAPS -> chondroitin sulfate E (GalNAc4,6diS-GlcA), precursor 2 + 2 H+ + 2 PAP  (Golgi apparatus)

22. MAR07520, EC 2.4.1.175, 2.4.1.226
   chondroitin sulfate C (GalNAc6S-GlcA) and D (GlcNAc6S-GlcA2S), precursor 1 + UDP-glucuronate -> chondroitin sulfate C (GalNAc6S-GlcA), precursor 2 + H+ + UDP  (Golgi apparatus)
   Genes: CHPF2 or CHPF or CHSY1 or CHSY3

23. MAR07521, EC 2.4.1.226
   chondroitin sulfate C (GalNAc6S-GlcA), precursor 2 + UDP-N-acetylglucosamine -> chondroitin sulfate C (GalNAc6S-GlcA), precursor 3 + H+ + UDP  (Golgi apparatus)
   Genes: CHPF or CHSY1 or CSGALNACT1 or CSGALNACT2 or CHSY3

24. MAR07522, EC 2.8.2.17, 2.8.2.33
   chondroitin sulfate C (GalNAc6S-GlcA), precursor 3 + PAPS -> chondroitin sulfate C (GalNAc6S-GlcA) proteoglycan + H+ + PAP  (Golgi apparatus)
   Genes: CHST3 or CHST7 or CHST15

25. MAR07534, EC 2.8.2.-
   chondroitin sulfate C (GalNAc6S-GlcA) and D (GlcNAc6S-GlcA2S), precursor 1 + PAPS -> chondroitin sulfate D (GlcNAc6S-GlcA2S) precursor 2 + H+ + PAP  (Golgi apparatus)
   Genes: UST

26. MAR07535, EC 2.4.1.175, 2.4.1.226
   chondroitin sulfate D (GlcNAc6S-GlcA2S) precursor 2 + UDP-glucuronate -> chondroitin sulfate D (GlcNAc6S-GlcA2S), precursor 3 + H+ + UDP  (Golgi apparatus)
   Genes: CHPF2 or CHPF or CHSY1 or CHSY3

27. MAR07536, EC 2.4.1.226
   chondroitin sulfate D (GlcNAc6S-GlcA2S), precursor 3 + UDP-N-acetylglucosamine -> chondroitin sulfate D (GlcNAc6S-GlcA2S), precursor 4 + H+ + UDP  (Golgi apparatus)
   Genes: CHPF or CHSY1 or CSGALNACT1 or CSGALNACT2 or CHSY3

28. MAR07537, EC 2.8.2.17, 2.8.2.33
   chondroitin sulfate D (GlcNAc6S-GlcA2S), precursor 4 + PAPS -> chondroitin sulfate D (GlcNAc6S-GlcA2S), precursor 5 + H+ + PAP  (Golgi apparatus)
   Genes: CHST3 or CHST7 or CHST15

29. MAR07538, EC 2.8.2.-
   chondroitin sulfate D (GlcNAc6S-GlcA2S), precursor 5 + PAPS -> chondroitin sulfate D (GlcNAc6S-GlcA2S) proteoglycan + H+ + PAP  (Golgi apparatus)
   Genes: UST

30. MAR07207, EC 2.4.1.223
   3-beta-D-glucuronosyl-3-beta-D-galactosyl-4-beta-D-galactosyl-O-beta-D-xylosylprotein + UDP-N-acetylglucosamine -> H+ + heparan sulfate, precursor 1 + UDP  (Golgi apparatus)
   Genes: EXTL3 or EXTL2

31. MAR07208, EC 2.4.1.224, 2.4.1.225
   heparan sulfate, precursor 1 + UDP-glucuronate -> H+ + heparan sulfate, precursor 2 + UDP  (Golgi apparatus)
   Genes: EXT2 and EXT1

32. MAR07209, EC 2.4.1.223, 2.4.1.224, 2.4.1.225
   heparan sulfate, precursor 2 + UDP-N-acetylglucosamine -> H+ + heparan sulfate, precursor 3 + UDP  (Golgi apparatus)
   Genes: (EXT2 and EXT1) or EXTL3 or EXTL1

33. MAR07210, EC 2.4.1.224, 2.4.1.225
   heparan sulfate, precursor 3 + UDP-glucuronate -> H+ + heparan sulfate, precursor 4 + UDP  (Golgi apparatus)
   Genes: EXT2 and EXT1

34. MAR07211, EC 2.4.1.223, 2.4.1.224, 2.4.1.225
   heparan sulfate, precursor 4 + UDP-N-acetylglucosamine -> H+ + heparan sulfate, precursor 5 + UDP  (Golgi apparatus)
   Genes: (EXT2 and EXT1) or EXTL3 or EXTL1

35. MAR07212, EC 2.4.1.224, 2.4.1.225
   heparan sulfate, precursor 5 + UDP-glucuronate -> H+ + heparan sulfate, precursor 6 + UDP  (Golgi apparatus)
   Genes: EXT2 and EXT1

36. MAR07213, EC 2.4.1.223, 2.4.1.224, 2.4.1.225
   heparan sulfate, precursor 6 + UDP-N-acetylglucosamine -> H+ + heparan sulfate, precursor 7 + UDP  (Golgi apparatus)
   Genes: (EXT2 and EXT1) or EXTL3 or EXTL1

37. MAR07214, EC 2.4.1.224, 2.4.1.225
   heparan sulfate, precursor 7 + UDP-glucuronate -> H+ + heparan sulfate, precursor 8 + UDP  (Golgi apparatus)
   Genes: EXT2 and EXT1

38. MAR07215, EC 2.4.1.223, 2.4.1.224, 2.4.1.225
   heparan sulfate, precursor 8 + UDP-N-acetylglucosamine -> H+ + heparan sulfate, precursor 9 + UDP  (Golgi apparatus)
   Genes: (EXT2 and EXT1) or EXTL3 or EXTL1

39. MAR07216, EC 2.8.2.8
   4 H2O + heparan sulfate, precursor 9 + 4 PAPS -> 4 acetate + 4 H+ + heparan sulfate, precursor 10 + 4 PAP  (Golgi apparatus)
   Genes: NDST1 or NDST4 or NDST3 or NDST2

40. heparosan-N-sulfate-D-glucuronate glucurono-5-epimerase, EC 5.1.3.17
   heparan sulfate, precursor 10 -> heparan sulfate, precursor 11  (Golgi apparatus)
   Genes: GLCE

41. MAR07218, EC 2.8.2.-
   heparan sulfate, precursor 11 + 2 PAPS -> 2 H+ + heparan sulfate, precursor 12 + 2 PAP  (Golgi apparatus)
   Genes: HS2ST1

42. MAR07219, EC 2.8.2.-
   heparan sulfate, precursor 12 + 3 PAPS -> 3 H+ + heparan sulfate, precursor 13 + 3 PAP  (Golgi apparatus)
   Genes: HS6ST1 or HS6ST2 or HS6ST3

43. MAR07220, EC 2.8.2.23
   heparan sulfate, precursor 13 + PAPS -> H+ + heparan sulfate, precursor 14 + PAP  (Golgi apparatus)
   Genes: HS3ST1 or HS3ST4 or HS3ST5

44. MAR07221, EC 2.8.2.23, 2.8.2.29
   heparan sulfate, precursor 14 + PAPS -> H+ + heparan sulfate, precursor 15 + PAP  (Golgi apparatus)
   Genes: HS3ST2 or HS3ST4 or HS3ST5

45. MAR07222, EC 2.8.2.23, 2.8.2.30
   heparan sulfate, precursor 15 + PAPS -> H+ + heparan sulfate proteoglycan + PAP  (Golgi apparatus)
   Genes: HS3ST1 or HS3ST3B1 or HS3ST3A1 or HS3ST6 or HS3ST4 or HS3ST5